Fe(II) oxidation;aerobic respiration I (cytochrome c);aerobic respiration III (alternative oxidase pathway);NADH to cytochrome bo oxidase electron transfer I;NADH to cytochrome bd oxidase electron transfer I;NAD/NADH phosphorylation and dephosphorylation in an organism that the file does not name
Subsystem of test_dfba_model (Halo-GEM), a genome-scale metabolic model of an organism that the file does not name. It holds 3 reactions and 2 genes.

reaction | equation | compartment | EC | gene rule | PMID
arm_NADH-DEHYDROG-A-RXN: NADH dehydrogenase;NADH-ubiquinone oxidoreductase;proton-translocating NADH-quinone oxidoreductase;NADH:ubiquinone oxidoreductase (H+-transporting) (arm) | NADH + H+ + UQ => pmet_NADH-DEHYDROG-A-RXN | cytosol | - | - | -
NADH-DEHYDROG-A-RXNNo1: NADH dehydrogenase;NADH-ubiquinone oxidoreductase;proton-translocating NADH-quinone oxidoreductase;NADH:ubiquinone oxidoreductase (H+-transporting) (No1) | pmet_NADH-DEHYDROG-A-RXN + 0.000825506 prot_TD01GL000065 => NAD+ + UQH2 | cytosol | 7.1.1.2 | TD01GL000065 | -
NADH-DEHYDROG-A-RXNNo2: NADH dehydrogenase;NADH-ubiquinone oxidoreductase;proton-translocating NADH-quinone oxidoreductase;NADH:ubiquinone oxidoreductase (H+-transporting) (No2) | pmet_NADH-DEHYDROG-A-RXN + 0.000681163 prot_TD01GL002642 => NAD+ + UQH2 | cytosol | 7.1.1.2 | TD01GL002642 | -